Cryptococcus_gattii_nt_10_gca_000935105.Cryp_gatt_NT-10_V1-O--161.4899768061569 (zoey-rw/soil_microbe_GEMs): Fatty acid biosynthesis
Organism: Cryptococcus gattii
5 reactions and 2 genes.
The model file names no subsystems; reactions are grouped by the subsystem or pathway that their identifiers have in BiGG, VMH, KEGG or MetaCyc, so a group may be only a fragment of its pathway.

1. [acyl-carrier-protein] S-acyltransferase (2.3.1.38|2.3.1.39) (UF01007_C), EC 2.3.1.85, 2.3.1.86, 2.3.1.-
   octanoyl-[acp] + coenzyme A(4-) <=> holo-[acp] + octanoyl-CoA(4-)  (cytosol)
   Genes: KJE02923
   KEGG R01624

2. [acyl-carrier-protein] S-acyltransferase (2.3.1.38|2.3.1.39) (UF01011_C), EC 2.3.1.85, 2.3.1.86, 2.3.1.-
   tetradecanoyl-[acp] + coenzyme A(4-) <=> holo-[acp] + myristoyl-CoA(4-)  (cytosol)
   Genes: KJE02923
   KEGG R01624

3. [acyl-carrier-protein] S-acyltransferase (2.3.1.38|2.3.1.39) (UF01007_M), EC 2.3.1.85, 2.3.1.86, 2.3.1.-
   octanoyl-[acp] + coenzyme A(4-) <=> holo-[acp] + octanoyl-CoA(4-)  (mitochondrion)
   Genes: KJE02923
   KEGG R01624

4. [acyl-carrier-protein] S-acyltransferase (2.3.1.38|2.3.1.39) (UF01011_M), EC 2.3.1.85, 2.3.1.86, 2.3.1.-
   tetradecanoyl-[acp] + coenzyme A(4-) <=> holo-[acp] + myristoyl-CoA(4-)  (mitochondrion)
   Genes: KJE02923
   KEGG R01624

5. acetyl-CoA:carbon-dioxide ligase (ADP-forming) (6.4.1.2) (UF02388_C), EC 6.3.4.14
   acetyl-CoA(4-) + ATP(4-) + hydrogencarbonate => ADP(3-) + H+ + malonyl-CoA(5-) + phosphate  (cytosol)
   Genes: KJE01819
   KEGG R00742

Genes: KJE02923, KJE01819